Fluorobenzoate degradation in Legionella longbeachae
Subsystem of 450.90 (emmamglass/PATHGENN), a genome-scale metabolic model of Legionella longbeachae. It holds 3 reactions and 5 genes.
The model file names no subsystems; reactions are grouped by the subsystem or pathway that their identifiers have in BiGG, VMH, KEGG or MetaCyc, so a group may be only a fragment of its pathway.
Gene identifiers with a prefix, such as aba:Acid345_2787, appear to be sequence matches in KEGG and can belong to other species.

1. 5-fluoromuconolactone lactonohydrolase (rxn07908_c), EC 3.1.1.45
   5-Fluoromuconolactone + H2O ⇌ F- + 2 H+ + Maleylacetate  (cytosol)
   Genes: aba:Acid345_2787 or bro:BRAD285_3248 or srz:AXX16_0307

2. 4-fluoromuconolactone lactonohydrolase (rxn07909_c), EC 3.1.1.45
   4-Fluoromuconolactone + H2O ⇌ 2 H+ + F- + Maleylacetate  (cytosol)
   Genes: aba:Acid345_2787 or bro:BRAD285_3248 or srz:AXX16_0307

3. 3,5-dibromo-4-hydroxybenzamide hydro-lyase (nitrile-forming) (rxn07594_c), EC 4.2.1.84
   Bromoxynil + H2O ⇌ 3,5-Dibromo-4-hydroxybenzamide  (cytosol)
   Genes: bgd:bgla_2g08610 or bbar:RHAL1_02254

Genes: aba:Acid345_2787, bro:BRAD285_3248, srz:AXX16_0307, bgd:bgla_2g08610, bbar:RHAL1_02254